Lactobacillus paracasei NRIC 0644 (Tjmoutinho/Lactobacillus): Folate biosynthesis
Organism: Lacticaseibacillus paracasei NRIC 0644
4 reactions and 2 genes.
The model file names no subsystems; reactions are grouped by the subsystem or pathway that their identifiers have in BiGG, VMH, KEGG or MetaCyc, so a group may be only a fragment of its pathway.

- NADH + H+ + Dihydrobiopterin <-> NAD + Tetrahydrobiopterin in the cytosol. 5,6,7,8-tetrahydrobiopterin:NAD+ oxidoreductase (EC 1.5.1.34, 1.6.99.7), encoded by 1435038_._3_._peg_._2647.
- NADPH + H+ + Dihydrobiopterin <-> NADP + Tetrahydrobiopterin in the cytosol. 5,6,7,8-tetrahydrobiopterin:NADP+ oxidoreductase (EC 1.5.1.34), encoded by 1435038_._3_._peg_._2647.
- ATP + L-Glutamate + Dihydropteroate -> ADP + Phosphate + H+ + Dihydrofolate in the cytosol. 7,8-dihydropteroate:L-glutamate ligase (ADP-forming) (EC 6.3.2.12, 6.3.2.17), encoded by 1435038_._3_._peg_._2806 and 1435038_._3_._peg_._2806.
- ATP + L-Glutamate + Tetrahydrofolate -> ADP + Phosphate + H+ + THF-L-glutamate in the cytosol. Tetrahydrofolate:L-glutamate gamma-ligase (ADP-forming) (EC 6.3.2.17), encoded by 1435038_._3_._peg_._2806 and 1435038_._3_._peg_._2806.